Tyrosine metabolism in Kocuria rhizophila DC2201 DC2201 NBRC 103217
Subsystem of EMBL GEMs Kocuria rhizophila DC2201 DC2201 NBRC 103217, a genome-scale metabolic model of Kocuria rhizophila DC2201 DC2201 NBRC 103217. It holds 3 reactions and 2 genes.
The model file names no subsystems; reactions are grouped by the subsystem or pathway that their identifiers have in BiGG, VMH, KEGG or MetaCyc, so a group may be only a fragment of its pathway.

1. 5 carboxymethyl 2 hydroxymuconate delta isomerase, EC 5.3.3.10
   5-Carboxymethyl-2-hydroxymuconate => 5-Carboxy-2-oxohept-3-enedioate  (cytosol)

2. 2-hydroxyhepta-2,4-diene-1,7-dioate isomerase
   2-Hydroxyhepta-2-4-dienedioate <=> 2-Oxohept-3-ene-1,7-dioate  (cytosol)
   Genes: WP_041297337.1

3. 2-oxo-hept-3-ene-1,7-dioate hydratase, EC 4.2.1.-
   H2O + 2-Oxohept-3-ene-1,7-dioate => 2,4-Dihydroxyhept-2-enedioate  (cytosol)
   Genes: WP_041297437.1